4,5-dichlorocatechol degradation in an organism or community that the file does not name
Subsystem of Faecimonas_gallistercoris_corn_gapFilled_adapted (ParkinsonLab/Chicken_microbiome), a genome-scale metabolic model of an organism or community that the file does not name. It holds 3 reactions and 1 gene.

reaction | equation | compartment | EC | gene rule | PMID
rxn02141_c0: 3-oxoadipate:NAD+ oxidoreductase | H+ + NADH + Maleylacetate => NAD + 3-Oxoadipate | cytosol | 1.3.1.32 | k141_318_11083_9659 | -
rxn02142_c0: 3-oxoadipate:NADP+ oxidoreductase | H+ + NADPH + Maleylacetate => NADP + 3-Oxoadipate | cytosol | 1.3.1.32 | k141_318_11083_9659 | -
rxn16086_c0: maleylacetate reductase | H+ + NADH + 5-Methylmaleylacetate => NAD + 2-Methyl-3-oxoadipate | cytosol | 1.3.1.32 | k141_318_11083_9659 | -